Microbial metabolism in diverse environments - Coraliomargarita algicola
KEGG pathway calg01120
Organism: Coraliomargarita algicola (Prokaryotes > Bacteria > Verrucomicrobiota > Coraliomargarita)
Genes are placed on KEGG's reference pathway by orthology. The organism may not use every step.
Only part of this genome's gene assignments is listed here.
Class: Pathway map

Pentose phosphate pathway, non-oxidative phase, fructose-6P => ribose-5P (module M00007, complete in this genome)
Step 1: D-Fructose 6-phosphate + D-Glyceraldehyde 3-phosphate <=> D-Erythrose 4-phosphate + D-Xylulose 5-phosphate (R01067, EC 2.2.1.1). Catalysed by transketolase: tkt (SH580_08475).
Step 2: D-Erythrose 4-phosphate + D-Fructose 6-phosphate <=> Sedoheptulose 7-phosphate + D-Glyceraldehyde 3-phosphate. Sedoheptulose 7-phosphate + D-Glyceraldehyde 3-phosphate <=> D-Erythrose 4-phosphate + D-Fructose 6-phosphate (R08575, EC 2.2.1.2). Catalysed by transaldolase: tal (SH580_09475).
Step 3: Sedoheptulose 7-phosphate + D-Glyceraldehyde 3-phosphate <=> D-Ribose 5-phosphate + D-Xylulose 5-phosphate (R01641, EC 2.2.1.1). Catalysed by transketolase: tkt.
Step 4: D-Xylulose 5-phosphate <=> D-Ribulose 5-phosphate. D-Ribulose 5-phosphate <=> D-Xylulose 5-phosphate (R01529, EC 5.1.3.1). Catalysed by ribulose-phosphate 3-epimerase: rpe (SH580_03925).
Step 5: D-Ribulose 5-phosphate <=> D-Ribose 5-phosphate. D-Ribose 5-phosphate <=> D-Ribulose 5-phosphate (R01056, EC 5.3.1.6). Catalysed by ribose 5-phosphate isomerase B: rpiB (SH580_10790).

Assimilatory sulfate reduction, sulfate => H2S (module M00176, complete in this genome)
Step 1: Sulfate <=> Adenylyl sulfate. ATP + Sulfate <=> Diphosphate + Adenylyl sulfate (R00529, EC 2.7.7.4). Catalysed by sulfate adenylyltransferase subunit 2: cysD (SH580_16830).
Step 2: Adenylyl sulfate <=> 3'-Phosphoadenylyl sulfate. ATP + Adenylyl sulfate <=> ADP + 3'-Phosphoadenylyl sulfate (R00509, EC 2.7.1.25). Catalysed by adenylylsulfate kinase: cysC (SH580_16825).
Step 3: 3'-Phosphoadenylyl sulfate <=> Sulfite. Reaction R02021.
Step 4: Sulfite <=> Hydrogen sulfide. Reaction R00858 or R00859.

Pentose phosphate pathway (Pentose phosphate cycle) (module M00004, partly present)
Step 1: beta-D-Glucose 6-phosphate <=> D-Glucono-1,5-lactone 6-phosphate. beta-D-Glucose 6-phosphate + NADP+ <=> D-Glucono-1,5-lactone 6-phosphate + NADPH + H+ (R02736, EC 1.1.1.363, 1.1.1.49). Catalysed by glucose-6-phosphate 1-dehydrogenase: zwf (SH580_10970). Alternatively: beta-D-Glucose 6-phosphate + NAD+ <=> D-Glucono-1,5-lactone 6-phosphate + NADH + H+ (R10907, EC 1.1.1.363). Catalysed by glucose-6-phosphate 1-dehydrogenase: zwf.
Step 2: D-Glucono-1,5-lactone 6-phosphate <=> 6-Phospho-D-gluconate. Reaction R02035.
Step 3: 6-Phospho-D-gluconate <=> D-Ribulose 5-phosphate. 6-Phospho-D-gluconate + NADP+ <=> D-Ribulose 5-phosphate + CO2 + NADPH + H+ (R01528, EC 1.1.1.44). Catalysed by 6-phosphogluconate dehydrogenase: gndA (SH580_11695). Alternatively: 6-Phospho-D-gluconate + NAD+ <=> D-Ribulose 5-phosphate + CO2 + NADH + H+ (R10221, EC 1.1.1.343). Catalysed by 6-phosphogluconate dehydrogenase: gndA.
Step 4: D-Ribulose 5-phosphate <=> D-Xylulose 5-phosphate. Reaction R01529 (rpe), as in step 4 of module M00007.
Step 5: From the product of step 3: D-Ribulose 5-phosphate <=> D-Ribose 5-phosphate. Reaction R01056 (rpiB), as in step 5 of module M00007.
Step 6: D-Ribose 5-phosphate + D-Xylulose 5-phosphate <=> Sedoheptulose 7-phosphate + D-Glyceraldehyde 3-phosphate. Reaction R01641 (tkt), as in step 3 of module M00007.
Step 7: Sedoheptulose 7-phosphate + D-Glyceraldehyde 3-phosphate <=> D-Erythrose 4-phosphate + D-Fructose 6-phosphate. Reaction R08575 (tal), as in step 2 of module M00007.
Step 8: D-Erythrose 4-phosphate + D-Xylulose 5-phosphate <=> D-Fructose 6-phosphate + D-Glyceraldehyde 3-phosphate. Reaction R01067 (tkt), as in step 1 of module M00007.
Step 9: D-Fructose 6-phosphate <=> alpha-D-Glucose 6-phosphate. alpha-D-Glucose 6-phosphate <=> D-Fructose 6-phosphate (R13199, EC 5.3.1.9). Catalysed by glucose-6-phosphate isomerase: pgi (SH580_19000).
Step 10: alpha-D-Glucose 6-phosphate <=> beta-D-Glucose 6-phosphate (R02739, EC 5.3.1.9). Catalysed by glucose-6-phosphate isomerase: pgi.

Reductive pentose phosphate cycle (Calvin cycle) (module M00165, partly present)
Step 1: CO2 + D-Ribulose 1,5-bisphosphate <=> 3-Phospho-D-glycerate. Reaction R00024.
Step 2: 3-Phospho-D-glycerate <=> 3-Phospho-D-glyceroyl phosphate. Reaction R01512.
Step 3: 3-Phospho-D-glyceroyl phosphate <=> D-Glyceraldehyde 3-phosphate. D-Glyceraldehyde 3-phosphate + Orthophosphate + NAD+ <=> 3-Phospho-D-glyceroyl phosphate + NADH + H+ (R01061, EC 1.2.1.12). Catalysed by glyceraldehyde 3-phosphate dehydrogenase (phosphorylating): gap (SH580_13645).
Step 4: D-Glyceraldehyde 3-phosphate <=> Glycerone phosphate (R01015, EC 5.3.1.1). Catalysed by triosephosphate isomerase (TIM): tpiA (SH580_13655).
Step 5: D-Glyceraldehyde 3-phosphate + Glycerone phosphate <=> D-Fructose 1,6-bisphosphate. D-Fructose 1,6-bisphosphate <=> Glycerone phosphate + D-Glyceraldehyde 3-phosphate (R01068, EC 4.1.2.13). Catalysed by fructose-bisphosphate aldolase, class II: fbaA (SH580_10740).
Step 6: D-Fructose 1,6-bisphosphate <=> D-Fructose 6-phosphate. Reaction R00762.
Step 7: D-Fructose 6-phosphate + D-Glyceraldehyde 3-phosphate <=> D-Erythrose 4-phosphate + D-Xylulose 5-phosphate. Reaction R01067 (tkt), as in step 1 of module M00007.
Step 8: D-Erythrose 4-phosphate + Glycerone phosphate <=> Sedoheptulose 1,7-bisphosphate. Sedoheptulose 1,7-bisphosphate <=> Glycerone phosphate + D-Erythrose 4-phosphate (R01829, EC 4.1.2.13). Catalysed by fructose-bisphosphate aldolase, class II: fbaA.
Step 9: From the product of step 7: D-Erythrose 4-phosphate + D-Fructose 6-phosphate <=> Sedoheptulose 7-phosphate + D-Glyceraldehyde 3-phosphate. Reaction R08575 (tal), as in step 2 of module M00007.
Step 10: From the product of step 8: Sedoheptulose 1,7-bisphosphate <=> Sedoheptulose 7-phosphate. Reaction R01845.
Step 11: Sedoheptulose 7-phosphate + D-Glyceraldehyde 3-phosphate <=> D-Ribose 5-phosphate + D-Xylulose 5-phosphate. Reaction R01641 (tkt), as in step 3 of module M00007.
Step 12: D-Ribose 5-phosphate <=> D-Ribulose 5-phosphate. Reaction R01056 (rpiB), as in step 5 of module M00007.
Step 13: From the product of step 11: D-Xylulose 5-phosphate <=> D-Ribulose 5-phosphate. Reaction R01529 (rpe), as in step 4 of module M00007.
Step 14: D-Ribulose 5-phosphate <=> D-Ribulose 1,5-bisphosphate. Reaction R01523.

Further reactions
Acetyl-CoA <=> Malonyl-CoA. ATP + Acetyl-CoA + HCO3- <=> ADP + Orthophosphate + Malonyl-CoA (R00742, EC 6.4.1.2). Catalysed by acetyl-CoA carboxylase, biotin carboxylase subunit: accC (SH580_09640); acetyl-CoA carboxylase carboxyl transferase subunit beta: accD (SH580_11805); acetyl-CoA carboxylase biotin carboxyl carrier protein: accB (SH580_09635).
(S)-Methylmalonyl-CoA <=> (R)-Methylmalonyl-CoA. (R)-Methylmalonyl-CoA <=> (S)-Methylmalonyl-CoA (R02765, EC 5.1.99.1). Catalysed by methylmalonyl-CoA/ethylmalonyl-CoA epimerase: mce (SH580_02990).
(R)-Methylmalonyl-CoA <=> Succinyl-CoA (R00833, EC 5.4.99.2). Catalysed by methylmalonyl-CoA mutase: SH580_02995.
Fumarate <=> (S)-Malate. (S)-Malate <=> Fumarate + H2O (R01082, EC 4.2.1.2). Catalysed by fumarate hydratase, class I: SH580_08580.
Acetyl-CoA <=> Pyruvate. 2 Reduced ferredoxin + Acetyl-CoA + CO2 + 2 H+ <=> 2 Oxidized ferredoxin + Pyruvate + CoA (R01196, EC 1.2.7.1). Catalysed by pyruvate-ferredoxin/flavodoxin oxidoreductase: nifJ (SH580_07775), nifJ (SH580_19505).
Acetyl-CoA <=> Pyruvate. Pyruvate + CoA + Oxidized flavodoxin <=> Acetyl-CoA + CO2 + Reduced flavodoxin (R10866, EC 1.2.8.1). Catalysed by pyruvate-ferredoxin/flavodoxin oxidoreductase: nifJ.
Pyruvate <=> Phosphoenolpyruvate. ATP + Pyruvate + Orthophosphate <=> AMP + Phosphoenolpyruvate + Diphosphate (R00206, EC 2.7.9.1). Catalysed by pyruvate, orthophosphate dikinase: ppdK (SH580_02475).
Succinate <=> Succinyl-CoA. ATP + Succinate + CoA <=> ADP + Orthophosphate + Succinyl-CoA (R00405, EC 6.2.1.5). Catalysed by succinyl-CoA synthetase alpha subunit: sucD (SH580_01255); succinyl-CoA synthetase beta subunit: sucC (SH580_01260).
(2S)-Ethylmalonyl-CoA <=> (2R)-Ethylmalonyl-CoA (R09979, EC 5.1.99.1). Catalysed by methylmalonyl-CoA/ethylmalonyl-CoA epimerase: mce.
Oxaloacetate + Acetyl-CoA <=> Citrate. Citrate + CoA <=> Acetyl-CoA + H2O + Oxaloacetate (R00351, EC 2.3.3.1). Catalysed by citrate synthase: SH580_16110.
Glycine <=> L-Serine. 5,10-Methylenetetrahydrofolate + Glycine + H2O <=> Tetrahydrofolate + L-Serine (R00945, EC 2.1.2.1). Catalysed by glycine hydroxymethyltransferase: glyA (SH580_09500).
2-Phospho-D-glycerate <=> Phosphoenolpyruvate. 2-Phospho-D-glycerate <=> Phosphoenolpyruvate + H2O (R00658, EC 4.2.1.11). Catalysed by enolase 1/2/3: eno (SH580_04275).
Acetate <=> Acetyl-CoA. ATP + Acetate + CoA <=> AMP + Diphosphate + Acetyl-CoA (R00235, EC 6.2.1.1). Catalysed by acetyl-CoA synthetase: acs (SH580_21100).
10-Formyltetrahydrofolate <=> 5,10-Methenyltetrahydrofolate. 5,10-Methenyltetrahydrofolate + H2O <=> 10-Formyltetrahydrofolate + H+ (R01655, EC 3.5.4.9). Catalysed by methylenetetrahydrofolate dehydrogenase (NADP+) / methenyltetrahydrofolate cyclohydrolase: folD (SH580_10455).
5,10-Methenyltetrahydrofolate <=> 5,10-Methylenetetrahydrofolate. 5,10-Methylenetetrahydrofolate + NADP+ <=> 5,10-Methenyltetrahydrofolate + NADPH (R01220, EC 1.5.1.5). Catalysed by methylenetetrahydrofolate dehydrogenase (NADP+) / methenyltetrahydrofolate cyclohydrolase: folD.
5,10-Methylenetetrahydrofolate <=> 5-Methyltetrahydrofolate. 5-Methyltetrahydrofolate + NAD+ <=> 5,10-Methylenetetrahydrofolate + NADH + H+ (R07168, EC 1.5.1.54). Catalysed by methylenetetrahydrofolate reductase (NADH): metF (SH580_17810).
L-Aspartate 4-semialdehyde <=> L-2,4-Diaminobutanoate. L-Glutamate + L-Aspartate 4-semialdehyde <=> 2-Oxoglutarate + L-2,4-Diaminobutanoate (R06977, EC 2.6.1.76). Catalysed by diaminobutyrate-2-oxoglutarate transaminase: ectB (SH580_08145).
L-2,4-Diaminobutanoate <=> N(gamma)-Acetyldiaminobutyrate. L-2,4-Diaminobutanoate + Acetyl-CoA <=> N(gamma)-Acetyldiaminobutyrate + CoA (R06978, EC 2.3.1.178). Catalysed by L-2,4-diaminobutyric acid acetyltransferase: ectA (SH580_08140).
L-Ribulose 5-phosphate <=> D-Xylulose 5-phosphate (R05850, EC 5.1.3.4). Catalysed by L-ribulose-5-phosphate 4-epimerase: araD (SH580_21125).
D-Galacturonate <=> D-Tagaturonate (R01983, EC 5.3.1.12). Catalysed by glucuronate isomerase: uxaC (SH580_15580), uxaC (SH580_19600).
2-Dehydro-3-deoxy-6-phospho-D-gluconate <=> Pyruvate + D-Glyceraldehyde 3-phosphate. 2-Dehydro-3-deoxy-6-phospho-D-gluconate <=> D-Glyceraldehyde 3-phosphate + Pyruvate (R05605, EC 4.1.2.14). Catalysed by 2-dehydro-3-deoxyphosphogluconate aldolase / (4S)-4-hydroxy-2-oxoglutarate aldolase: eda (SH580_09245).
D-Fructose 6-phosphate <=> D-Fructose 1,6-bisphosphate. ATP + D-Fructose 6-phosphate <=> ADP + D-Fructose 1,6-bisphosphate (R00756, EC 2.7.1.11). Catalysed by ATP-dependent phosphofructokinase / diphosphate-dependent phosphofructokinase: SH580_10620.
Nitrite <=> Ammonia. Ammonia + 2 H2O + 6 Ferricytochrome c <=> Nitrite + 6 Ferrocytochrome c + 6 H+ (R05712, EC 1.7.2.2). Catalysed by nitrite reductase (cytochrome c-552): SH580_07035; cytochrome c nitrite reductase small subunit: nrfH (SH580_07030).
(S)-Malate <=> Oxaloacetate. (S)-Malate + Quinone <=> Oxaloacetate + Hydroquinone (R00361, EC 1.1.5.4). Catalysed by malate dehydrogenase (quinone): mqo (SH580_12960).
Acetaldehyde <=> Acetate. Acetaldehyde + NAD+ + H2O <=> Acetate + NADH + H+ (R00710, EC 1.2.1.3). Catalysed by aldehyde dehydrogenase (NAD+): SH580_20910.
Acetylene <=> Ethylene. Acetylene + Reduced ferredoxin + 2 H+ + ATP + H2O <=> Ethylene + Oxidized ferredoxin + ADP + Orthophosphate (R05496, EC 1.18.6.1). Catalysed by nitrogenase molybdenum-iron protein alpha chain: SH580_07720; nitrogenase iron protein NifH: nifH (SH580_07715).
Pyruvate <=> Acetyl-CoA. Pyruvate + CoA + NAD+ <=> Acetyl-CoA + CO2 + NADH + H+ (R00209, EC 1.2.1.104). Catalysed by pyruvate dehydrogenase E1 component subunit alpha: pdhA (SH580_16245); pyruvate dehydrogenase E1 component subunit beta: SH580_16235; dihydrolipoyl dehydrogenase: lpdA (SH580_01205), lpdA (SH580_09755).
Oxaloacetate <=> Phosphoenolpyruvate. GTP + Oxaloacetate <=> GDP + Phosphoenolpyruvate + CO2 (R00431, EC 4.1.1.32). Catalysed by phosphoenolpyruvate carboxykinase (GTP): SH580_21595.
Oxaloacetate <=> Phosphoenolpyruvate. ITP + Oxaloacetate <=> IDP + Phosphoenolpyruvate + CO2 (R00726, EC 4.1.1.32). Catalysed by phosphoenolpyruvate carboxykinase (GTP): SH580_21595.
L-Glutamate <=> L-Glutamine. 2 L-Glutamate + 2 Oxidized ferredoxin <=> L-Glutamine + 2-Oxoglutarate + 2 Reduced ferredoxin + 2 H+ (R00021, EC 1.4.7.1). Catalysed by glutamate synthase (ferredoxin): gltB (SH580_09970).
2-Oxoglutarate <=> Succinyl-CoA. 2-Oxoglutarate + CoA + NAD+ <=> Succinyl-CoA + CO2 + NADH + H+ (R08549, EC 1.2.1.105). Catalysed by dihydrolipoyl dehydrogenase: lpdA.
L-Glutamyl-tRNA(Glu) <=> (S)-4-Amino-5-oxopentanoate. L-Glutamyl-tRNA(Glu) + NADPH + H+ <=> (S)-4-Amino-5-oxopentanoate + tRNA(Glu) + NADP+ (R04109, EC 1.2.1.70). Catalysed by glutamyl-tRNA reductase: hemA (SH580_13825).
(S)-4-Amino-5-oxopentanoate <=> 5-Aminolevulinate. 5-Aminolevulinate <=> (S)-4-Amino-5-oxopentanoate (R02272, EC 5.4.3.8). Catalysed by glutamate-1-semialdehyde 2,1-aminomutase: hemL (SH580_21760).
5-Aminolevulinate <=> Porphobilinogen. 2 5-Aminolevulinate <=> Porphobilinogen + 2 H2O (R00036, EC 4.2.1.24). Catalysed by porphobilinogen synthase: hemB (SH580_15685).
Porphobilinogen <=> Hydroxymethylbilane. 4 Porphobilinogen + H2O <=> Hydroxymethylbilane + 4 Ammonia (R00084, EC 2.5.1.61). Catalysed by hydroxymethylbilane synthase: hemC (SH580_18385).
Hydroxymethylbilane <=> Uroporphyrinogen III. Hydroxymethylbilane <=> Uroporphyrinogen III + H2O (R03165, EC 4.2.1.75). Catalysed by uroporphyrinogen III methyltransferase / synthase: cobA (SH580_18380).
Uroporphyrinogen III <=> Precorrin 2. 2 S-Adenosyl-L-methionine + Uroporphyrinogen III <=> 2 S-Adenosyl-L-homocysteine + Precorrin 2 (R03194, EC 2.1.1.107). Catalysed by uroporphyrin-III C-methyltransferase: SH580_14415; uroporphyrinogen III methyltransferase / synthase: cobA.
D-Fructose 6-phosphate <=> D-Fructose 1,6-bisphosphate. Diphosphate + D-Fructose 6-phosphate <=> Orthophosphate + D-Fructose 1,6-bisphosphate (R00764, EC 2.7.1.90). Catalysed by ATP-dependent phosphofructokinase / diphosphate-dependent phosphofructokinase: SH580_10620.
Hydrogen sulfide + O-Acetyl-L-serine <=> Acetate + L-Cysteine. O-Acetyl-L-serine + Hydrogen sulfide <=> L-Cysteine + Acetate (R00897, EC 2.5.1.47). Catalysed by cysteine synthase: cysK (SH580_14545).
L-Serine <=> 5,10-Methylenetetrahydromethanopterin. L-Serine + 5,6,7,8-Tetrahydromethanopterin <=> 5,10-Methylenetetrahydromethanopterin + Glycine + H2O (R09099, EC 2.1.2.1). Catalysed by glycine hydroxymethyltransferase: glyA.
2-Phospho-D-glycerate <=> 3-Phospho-D-glycerate (R01518, EC 5.4.2.12). Catalysed by 2,3-bisphosphoglycerate-independent phosphoglycerate mutase: gpmI (SH580_21905).
alpha-D-Glucose 6-phosphate <=> beta-D-Fructose 6-phosphate (R02740, EC 5.3.1.9). Catalysed by glucose-6-phosphate isomerase: pgi.
L-Aspartate 4-semialdehyde <=> (2S,4S)-4-Hydroxy-2,3,4,5-tetrahydrodipicolinate. L-Aspartate 4-semialdehyde + Pyruvate <=> (2S,4S)-4-Hydroxy-2,3,4,5-tetrahydrodipicolinate + H2O (R10147, EC 4.3.3.7). Catalysed by 4-hydroxy-tetrahydrodipicolinate synthase: dapA (SH580_02020).
D-Tagaturonate <=> D-Fructuronate (R11624, EC 5.1.2.7). Catalysed by tagaturonate epimerase: SH580_02170.
Urea <=> HCO3- + Ammonia. Urea + 2 H2O <=> HCO3- + 2 Ammonia (R13420, EC 3.5.1.5). Catalysed by urease subunit alpha: ureC (SH580_13795); urease subunit beta: SH580_13790.
O-Succinyl-L-homoserine + Hydrogen sulfide <=> L-Homocysteine + Succinate (R01288, EC 2.5.1.48). Catalysed by cystathionine gamma-synthase: SH580_11095.
Nitrogen <=> Ammonia. 16 ATP + Nitrogen + 8 Reduced ferredoxin + 8 H+ + 16 H2O <=> 16 Orthophosphate + 16 ADP + 8 Oxidized ferredoxin + 2 Ammonia + Hydrogen (R05185, EC 1.18.6.1). Catalysed by nitrogenase molybdenum-iron protein alpha chain: SH580_07720; nitrogenase iron protein NifH: nifH.
UDP-glucose <=> UDP-glucuronate. UDP-glucose + H2O + 2 NAD+ <=> UDP-glucuronate + 2 NADH + 2 H+ (R00286, EC 1.1.1.22). Catalysed by UDPglucose 6-dehydrogenase: SH580_16435.
O-Phospho-L-serine <=> L-Serine. O-Phospho-L-serine + H2O <=> L-Serine + Orthophosphate (R00582, EC 3.1.3.3). Catalysed by phosphoserine / homoserine phosphotransferase: thrH (SH580_12610).
D-Fructose 1-phosphate <=> Glycerone phosphate. D-Fructose 1-phosphate <=> Glycerone phosphate + D-Glyceraldehyde (R02568, EC 4.1.2.13). Catalysed by fructose-bisphosphate aldolase, class II: fbaA.
alpha-D-Glucose <=> beta-D-Glucose (R01602, EC 5.1.3.3). Catalysed by aldose 1-epimerase: SH580_16845.
Butanoyl-CoA <=> Crotonoyl-CoA. Butanoyl-CoA + NAD+ <=> Crotonoyl-CoA + NADH + H+ (R01171, EC 1.3.1.44). Catalysed by enoyl-[acyl-carrier protein] reductase / trans-2-enoyl-CoA reductase (NAD+): fabV (SH580_03565).
D-Glucuronate <=> D-Fructuronate (R01482, EC 5.3.1.12). Catalysed by glucuronate isomerase: uxaC.
Pyridoxamine <=> Pyridoxal. Pyridoxamine + H2O + Oxygen <=> Pyridoxal + Ammonia + Hydrogen peroxide (R01710, EC 1.4.3.5). Catalysed by pyridoxamine 5'-phosphate oxidase: pdxH (SH580_15330).
Pyridoxine <=> Pyridoxal. Pyridoxine + Oxygen <=> Pyridoxal + Hydrogen peroxide (R01711, EC 1.4.3.5). Catalysed by pyridoxamine 5'-phosphate oxidase: pdxH.
L-Homoserine <=> O-Phospho-L-homoserine. ATP + L-Homoserine <=> ADP + O-Phospho-L-homoserine (R01771, EC 2.7.1.39). Catalysed by phosphoserine / homoserine phosphotransferase: thrH.
O-Phospho-L-homoserine <=> L-Threonine. O-Phospho-L-homoserine + H2O <=> L-Threonine + Orthophosphate (R01466, EC 4.2.3.1). Catalysed by threonine synthase: thrC (SH580_15920).
L-Rhamnose <=> L-Rhamnulose (R02437, EC 5.3.1.14). Catalysed by L-rhamnose isomerase: SH580_15930.
LL-2,6-Diaminoheptanedioate <=> meso-2,6-Diaminoheptanedioate (R02735, EC 5.1.1.7). Catalysed by diaminopimelate epimerase: dapF (SH580_10670).
L-Fucose <=> L-Fuculose (R03163, EC 5.3.1.25, 5.3.1.3). Catalysed by L-fucose/D-arabinose isomerase: SH580_01880.
L-Fuculose 1-phosphate <=> (S)-Lactaldehyde + Glycerone phosphate. L-Fuculose 1-phosphate <=> Glycerone phosphate + (S)-Lactaldehyde (R02262, EC 4.1.2.17). Catalysed by L-fuculose-phosphate aldolase: SH580_21015.
D-Allose 6-phosphate <=> D-Allulose 6-phosphate (R09030, EC 5.3.1.6). Catalysed by ribose 5-phosphate isomerase B: rpiB.
2,3,4,5-Tetrahydrodipicolinate <=> (2S,4S)-4-Hydroxy-2,3,4,5-tetrahydrodipicolinate. 2,3,4,5-Tetrahydrodipicolinate + NAD+ + H2O <=> (2S,4S)-4-Hydroxy-2,3,4,5-tetrahydrodipicolinate + NADH + H+ (R04198, EC 1.17.1.8). Catalysed by 4-hydroxy-tetrahydrodipicolinate reductase: dapB (SH580_02025).
2,3,4,5-Tetrahydrodipicolinate <=> (2S,4S)-4-Hydroxy-2,3,4,5-tetrahydrodipicolinate. 2,3,4,5-Tetrahydrodipicolinate + NADP+ + H2O <=> (2S,4S)-4-Hydroxy-2,3,4,5-tetrahydrodipicolinate + NADPH + H+ (R04199, EC 1.17.1.8). Catalysed by 4-hydroxy-tetrahydrodipicolinate reductase: dapB.
Chloroacetaldehyde <=> Chloroacetic acid. Chloroacetaldehyde + NAD+ + H2O <=> Chloroacetic acid + NADH + H+ (R05286, EC 1.2.1.3). Catalysed by aldehyde dehydrogenase (NAD+): SH580_20910.
trans-3-Chloroallyl aldehyde <=> trans-3-Chloroacrylic acid. trans-3-Chloroallyl aldehyde + H2O <=> trans-3-Chloroacrylic acid + 2 H+ (R05237, EC 1.2.1.3). Catalysed by aldehyde dehydrogenase (NAD+): SH580_20910.
cis-3-Chloroallyl aldehyde <=> cis-3-Chloroacrylic acid. cis-3-Chloroallyl aldehyde + H2O <=> cis-3-Chloroacrylic acid + 2 H+ (R05238, EC 1.2.1.3). Catalysed by aldehyde dehydrogenase (NAD+): SH580_20910.
Urea-1-carboxylate <=> CO2. Urea-1-carboxylate + H2O <=> 2 CO2 + 2 Ammonia (R00005, EC 3.5.1.54). Catalysed by allophanate hydrolase: atzF (SH580_11755).

Other genes on the map
fucU (SH580_02525): L-fucose mutarotase [K02431; EC 5.1.3.29]

Modules complete in this genome
Ectoine biosynthesis, aspartate => ectoine (M00033)
Pentose phosphate pathway, non-oxidative phase, fructose-6P => ribose-5P (M00007)
Assimilatory sulfate reduction, sulfate => H2S (M00176)
